output_pathwaytools_IAI1 (PaulineGHG/aucomana): gondoate biosynthesis (anaerobic)
Organism: an organism or community that the file does not name
4 reactions and 6 genes.

1. 3-oxoacyl-[acyl-carrier-protein] synthase I (RXN-16629)
   an oleoyl-[acp] + a malonyl-[acp] + H+ => an (11Z)-3-oxo-icos-11-enoyl-[acp] + a soluble [acyl-carrier protein] + CO2  (cytosol)
   Genes: (ECIAI1_1126) or (ECIAI1_2400) or (ECIAI1_1130)

2. 3-oxoacyl-[acyl-carrier-protein] reductase (RXN-16630)
   an (11Z)-3-oxo-icos-11-enoyl-[acp] + NADPH + H+ => a (3R,11Z)-3-hydroxy-icos-11-enoyl-[acp] + NADP+  (cytosol)
   Genes: ECIAI1_1128

3. beta-hydroxydecanoyl thioester dehydrase (RXN-16631)
   a (3R,11Z)-3-hydroxy-icos-11-enoyl-[acp] => a (2E,11Z)-icosa-2,11-dienoyl-[acp] + H2O  (cytosol)
   Genes: ECIAI1_0995

4. enoyl-[acyl-carrier-protein] reductase, NADH-dependent (RXN-16632)
   a (2E,11Z)-icosa-2,11-dienoyl-[acp] + NADH + H+ => a gondoyl-[acp] + NAD+  (cytosol)
   Genes: ECIAI1_1313

Genes: ECIAI1_1126, ECIAI1_2400, ECIAI1_1130, ECIAI1_1128, ECIAI1_0995, ECIAI1_1313